Pyruvate metabolism in Prevotella enoeca F0113
Subsystem of EMBL GEMs Prevotella enoeca F0113, a genome-scale metabolic model of Prevotella enoeca F0113. It holds 3 reactions and 4 genes.
The model file names no subsystems; reactions are grouped by the subsystem or pathway that their identifiers have in BiGG, VMH, KEGG or MetaCyc, so a group may be only a fragment of its pathway.

1. Acetate kinase, EC 2.7.2.15
   Acetate + ATP <=> Acetyl phosphate + ADP  (cytosol)
   Genes: WP_060544080.1

2. Phosphotransacetylase, EC 2.3.1.8
   Acetyl-CoA + Phosphate <=> Acetyl phosphate + Coenzyme A  (cytosol)
   Genes: WP_025065397.1

3. Pyruvate formate lyase, EC 2.3.1.54
   Coenzyme A + Pyruvate => Acetyl-CoA + Formate  (cytosol)
   Genes: WP_025065184.1 or (WP_025065184.1 and WP_025065185.1)